Path2Models BMID000000142346: Nicotinate and nicotinamide metabolism
Organism: Alteromonas macleodii ATCC 27126
15 reactions and 12 genes.
The model assigns no subsystems; reactions are grouped by the KEGG pathway of their KEGG reaction, so a group may be only a fragment of its pathway. Arrows are two-way because the pipeline did not curate directions.

1. L-aspartate:oxygen oxidoreductase, EC 1.4.3.16
   H(+) + hydrogen peroxide + Iminoaspartate <=> dioxygen + L-aspartate(1-)  (intracellular)
   Genes: MASE_12525
   KEGG R00481

2. L-aspartate:NADP+ oxidoreductase (deaminating), EC 1.4.1.21
   H(+) + H(+) + Iminoaspartate + NADPH <=> L-aspartate(1-) + NADP(+)  (intracellular)
   Genes: MASE_12525
   KEGG R07407

3. L-aspartate:NAD+ oxidoreductase (deaminating), EC 1.4.1.21
   H(+) + H(+) + NADH(2-) + Iminoaspartate <=> L-aspartate(1-) + NAD(+)  (intracellular)
   Genes: MASE_12525
   KEGG R07410

4. deamido-NAD+:ammonia ligase (AMP-forming), EC 6.3.1.5, 6.3.5.1
   H(+) + diphosphate(3-) + AMP + NAD(+) <=> NH4(+) + ATP + deamido-NAD(2-)  (intracellular)
   Genes: MASE_12560
   KEGG R00189

5. Deamino-NAD+ nucleotidohydrolase, EC 3.6.1.22, 3.6.1.9
   H2O + deamido-NAD(2-) <=> 2 H(+) + AMP + nicotinate beta-D-ribonucleotide  (intracellular)
   Genes: MASE_17850
   KEGG R03004

6. Nicotinate-nucleotide:pyrophosphate phosphoribosyltransferase (carboxylating), EC 2.4.2.19
   2 H(+) + 5-phosphoribosyl diphosphate + quinolinate(2-) <=> diphosphate(3-) + CO(2) + nicotinate beta-D-ribonucleotide  (intracellular)
   Genes: MASE_14050
   KEGG R03348

7. Nicotinate D-ribonucleotide phosphohydrolase, EC 3.1.3.5
   nicotinate beta-D-ribonucleotide + H2O <=> beta-D-ribosylnicotinate + phosphate  (intracellular)
   Genes: MASE_10685
   KEGG R03346

8. ATP:nicotinamide-nucleotide adenylyltransferase, EC 2.7.7.1, 2.7.7.18
   H(+) + nicotinate beta-D-ribonucleotide + ATP <=> diphosphate(3-) + deamido-NAD(2-)  (intracellular)
   Genes: MASE_08625
   KEGG R03005

9. Deamido-NAD+:L-glutamine amido-ligase (AMP-forming), EC 6.3.1.5, 6.3.5.1
   H2O + ATP + deamido-NAD(2-) + L-glutamine zwitterion <=> H(+) + diphosphate(3-) + AMP + NAD(+) + L-glutamate  (intracellular)
   Genes: MASE_12560
   KEGG R00257

10. NAD+ phosphohydrolase, EC 3.6.1.22, 3.6.1.9, 6.5.1.2
   H2O + NAD(+) <=> 2 H(+) + AMP + beta-nicotinamide D-ribonucleotide  (intracellular)
   Genes: MASE_17850
   KEGG R00103

11. ATP:nicotinamide-nucleotide adenylyltransferase, EC 2.7.7.1, 2.7.7.18
   H(+) + ATP + beta-nicotinamide D-ribonucleotide <=> diphosphate(3-) + NAD(+)  (intracellular)
   Genes: MASE_08625
   KEGG R00137

12. ATP:NAD+ 2'-phosphotransferase, EC 2.7.1.23
   H(+) + NADP(+) + ADP <=> ATP + NAD(+)  (intracellular)
   Genes: MASE_06565 or MASE_15800 or MASE_18595 or MASE_18600 or MASE_18605
   KEGG R00104

13. NADPH:NAD+ oxidoreductase, EC 1.6.1.1, 1.6.1.2
   NADPH + NAD(+) <=> NADH(2-) + NADP(+)  (intracellular)
   Genes: MASE_15800 or MASE_18595 or MASE_18600 or MASE_18605 or MASE_06565
   KEGG R00112

14. Nicotinamide ribonucleotide phosphohydrolase, EC 3.1.3.5
   H2O + beta-nicotinamide D-ribonucleotide <=> beta-nicotinamide D-riboside + phosphate  (intracellular)
   Genes: MASE_10685
   KEGG R02323

15. glycerone phosphate:iminosuccinate alkyltransferase (cyclizing), EC 2.5.1.72
   Iminoaspartate + glycerone phosphate <=> 2 H2O + quinolinate(2-) + phosphate  (intracellular)
   Genes: MASE_06110
   KEGG R04292